reductive acetyl coenzyme A pathway I (homoacetogenic bacteria) in an organism or community that the file does not name
Subsystem of GCA_006742065.1 (dienerlab/2026_strain_course), a genome-scale metabolic model of an organism or community that the file does not name. It holds 3 reactions and 2 genes.

- ATP + Formate + Tetrahydrofolate => Phosphate + ADP + 10-Formyltetrahydrofolate in the cytosol. Formate:tetrahydrofolate ligase (ADP-forming) (EC 6.3.4.3), encoded by AP019716_1_118. KEGG R00943; MetaNetX MNXR99672.
- H2O + 5-10-Methenyltetrahydrofolate <=> H+ + 10-Formyltetrahydrofolate in the cytosol. 5,10-Methenyltetrahydrofolate 5-hydrolase(decyclizing) (EC 3.5.4.9), encoded by AP019716_1_1412. KEGG R01655; MetaNetX MNXR101748.
- NADP + 5-10-Methylenetetrahydrofolate <=> NADPH + 5-10-Methenyltetrahydrofolate in the cytosol. 5,10-methylenetetrahydrofolate:NADP+ oxidoreductase (EC 1.5.1.5), encoded by AP019716_1_1412. KEGG R01220; MetaNetX MNXR101749.